Naphthalene degradation in Escherichia coli EC4422
Subsystem of AGORA2 Escherichia coli EC4422, a genome-scale metabolic model of Escherichia coli EC4422, version 2.01. It holds 5 reactions and 3 genes.

1. salicylate,NADH:oxygen oxidoreductase (HSNOOX), EC 1.14.13.1
   4-Hydroxymethylsalicylate + 2 H+ + NADH + O2 -> 4-Hydroxymethylcatechol + CO2 + H2O + NAD+  (cytosol)
   Genes: WP_000170147.1

2. salicylate,NADH:oxygen oxidoreductase (MCREAOOX), EC 1.14.13.1
   2 H+ + m-Cresotic acid + NADH + O2 -> 4-Methylcatechol + CO2 + H2O + NAD+  (cytosol)
   Genes: WP_000170147.1

3. Spore photoproduct lyase (EC 4.1.99.-) (NP2MSUCCS)
   2-Methylnaphthalene + Fumarate -> Naphthyl-2-methyl-succinic acid  (cytosol)
   Genes: WP_001076997.1

4. Acetyl-CoA:acetoacetyl-CoA transferase, alpha subunit (EC 2.8.3.8) (SNCOAT), EC 2.8.3.-
   Naphthyl-2-methyl-succinic acid + Succinyl-CoA <-> Naphthyl-2-methyl-succinyl-CoA + Succinate  (cytosol)
   Genes: ECEC4422_RS13135 and ECEC4422_RS13135

5. salicylate,NADH:oxygen oxidoreductase (SNOOX), EC 1.14.13.1
   3-Methylsalicylate + 2 H+ + NADH + O2 -> 3-Methylcatechol + CO2 + H2O + NAD+  (cytosol)
   Genes: WP_000170147.1